1324352.13 (emmamglass/ProbioticsAndWomensHealth): Cysteine and methionine metabolism
Organism: Chryseobacterium gallinarum
24 reactions and 34 genes.
The model file names no subsystems; reactions are grouped by the subsystem or pathway that their identifiers have in BiGG, VMH, KEGG or MetaCyc, so a group may be only a fragment of its pathway.
The model names genes by KEGG entries, such as cgn:OK18_13825. These are probably homologs, not this organism's own genes.

1. L-Serine hydro-lyase (deaminating), EC 4.3.1.17
   L-Serine ⇌ Dehydroalanine + H2O  (cytosol)
   Genes: cgn:OK18_13825

2. L-Cystine L-Cysteine-Lyase (Deaminating), EC 4.4.1.1, 4.4.1.8
   L-Cystine + H2O ⇌ Thiocysteine + NH3 + Pyruvate  (cytosol)
   Genes: cgn:OK18_01885 or fbr:FBFL15_1297

3. 3-Mercaptopyruvate:cyanide sulfurtransferase, EC 2.8.1.2
   Sulfite + Mercaptopyruvate ⇌ Pyruvate + H2S2O3  (cytosol)
   Genes: cgn:OK18_08195 or echi:FKX85_15520

4. Serine Acetyltransferase, EC 2.3.1.30
   Acetyl-CoA + L-Serine ⇌ O-Acetyl-L-serine + CoA  (cytosol)
   Genes: cgn:OK18_08155 or cgn:OK18_09425 or mpl:Mpal_1220 or azz:DEW08_22585

5. Cysteine Synthase, EC 2.5.1.47, 2.5.1.65
   H2S + O-Acetyl-L-serine → Acetate + L-Cysteine  (cytosol)
   Genes: pfla:Pflav_073950 or cgn:OK18_08160 or cbut:ATN24_04375

6. L-Cysteine Hydrogen-Sulfide-Lyase (Deaminating; Pyruvate-Forming), EC 4.1.99.1, 4.4.1.1, 4.4.1.28
   H2O + L-Cysteine → NH3 + Pyruvate + H+ + H2S  (cytosol)
   Genes: cgn:OK18_01885 or fbr:FBFL15_1297

7. CGT, EC 2.6.1.1, 2.6.1.3
   Mercaptopyruvate + L-Glutamate ⇌ 2-Oxoglutarate + L-Cysteine  (cytosol)
   Genes: cgn:OK18_16665 or cgn:OK18_03310 or cgn:OK18_18335

8. L-Cysteate:2-oxoglutarate aminotransferase, EC 2.6.1.1
   L-Cysteate + 2-Oxoglutarate ⇌ 3-Sulfopyruvate + L-Glutamate  (cytosol)
   Genes: cgn:OK18_16665 or cgn:OK18_03310 or cgn:OK18_18335

9. 3-Sulfino-L-Alanine:2-Oxoglutarate Aminotransferase, EC 2.6.1.1
   3-Sulfinoalanine + 2-Oxoglutarate ⇌ 3-Sulfinopyruvate + L-Glutamate  (cytosol)
   Genes: cgn:OK18_16665 or cgn:OK18_03310 or cgn:OK18_18335

10. 2-keto-4-methylthiobutyrate transamination, EC 2.6.1.5, 2.6.1.57
   L-Glutamate + 4-methylthio 2-oxobutyrate ⇌ 2-Oxoglutarate + L-Methionine  (cytosol)
   Genes: mdv:C5Q96_00430

11. 5-Methyltetrahydrofolate:L-homocysteine S-methyltransferase, EC 2.1.1.13
   Homocysteine + 5-Methyltetrahydrofolate ⇌ L-Methionine + Tetrahydrofolate  (cytosol)
   Genes: cio:CEQ15_20760 or cgn:OK18_10420 or daa:AKL17_2636

12. Methionine Adenosyltransferase, EC 2.5.1.6
   H2O + ATP + L-Methionine → Phosphate + PPi + S-Adenosyl-L-methionine + H+  (cytosol)
   Genes: cgn:OK18_06370

13. DNA (cytosine-5-)-methyltransferase, EC 2.1.1.37
   DNA cytosine + S-Adenosyl-L-methionine ⇌ DNA 5-methylcytosine + S-Adenosyl-homocysteine + H+  (cytosol)
   Genes: pseu:Pse7367_3728 or mbh:MMB_0688 or mani:DP067_03585 or dsw:QR90_05065 or aqd:D1816_02565

14. ADENOSYLHOMOCYSTEINASE-RXN, EC 3.3.1.1
   H2O + S-Adenosyl-homocysteine ⇌ Homocysteine + Adenosine  (cytosol)
   Genes: cgn:OK18_01240

15. 5-Methyltetrahydropteroyltriglutamate---Homocysteine S-Methyltransferase, EC 2.1.1.14
   Homocysteine + 5-Methyltetrahydropteroyltri-L-glutamate → L-Methionine + Tetrahydropteroyltri-L-glutamate  (cytosol)
   Genes: cgn:OK18_18980

16. L-methionine:oxidized-thioredoxin S-oxidoreductase, EC 1.8.4.13, 1.8.4.14
   H2O + L-Methionine + trdox ⇌ L-Methionine S-oxide + trdrd  (cytosol)
   Genes: cgn:OK18_13660

17. L-Methionine methanethiol-lyase (deaminating), EC 4.4.1.11
   H2O + L-Methionine → MTTL + NH3 + 2-Oxobutyrate  (cytosol)
   Genes: cgn:OK18_14120

18. S-Adenosyl-L-homocysteine homocysteinylribohydrolase, EC 3.2.2.9
   H2O + S-Adenosyl-homocysteine ⇌ S-Ribosylhomocysteine + Adenine  (cytosol)
   Genes: cgn:OK18_17250

19. 5'-methylthioadenosine nucleosidase, EC 3.2.2.16, 3.2.2.9
   5-Methylthioadenosine + H2O ⇌ 5-Methylthio-D-ribose + Adenine  (cytosol)
   Genes: cgn:OK18_17250

20. S-Methyl-5'-Thioadenosine:Phosphate S-Methyl-5-Thio-Alpha-D-Ribosyl-Transferase, EC 2.4.2.28
   methylthioribose-1-phosphate + Adenine → Phosphate + 5-Methylthioadenosine  (cytosol)
   Genes: thef:E1B22_09150

21. (R)-2-hydroxyacid:NAD+ oxidoreductase, EC 1.1.1.272, 1.1.1.337
   (2R)-3-Sulfolactate + NAD ⇌ NADH + H+ + 3-Sulfopyruvate  (cytosol)
   Genes: cgn:OK18_02195

22. Homoserine O-Succinyltransferase, EC 2.3.1.46
   Succinyl-CoA + L-Homoserine → O-Succinyl-L-homoserine + CoA  (cytosol)
   Genes: spik:EXU85_11320 or cgn:OK18_10405

23. Acetyl-CoA:L-homoserine O-acetyltransferase, EC 2.3.1.31
   Acetyl-CoA + L-Homoserine → O-Acetyl-L-homoserine + CoA  (cytosol)
   Genes: spik:EXU85_11320 or cgn:OK18_10405

24. Beta-cystathionase, EC 4.4.1.8
   H2O + (2R)-2-azaniumyl-4-{[(2R)-2-azaniumyl-2-carboxylatoethyl]sulfanyl}butanoate → NH3 + Pyruvate + Homocysteine  (cytosol)
   Genes: fbr:FBFL15_1297

Genes: cio:CEQ15_20760, cgn:OK18_10420, daa:AKL17_2636, cgn:OK18_13825, cgn:OK18_01240, cgn:OK18_01885, fbr:FBFL15_1297, cgn:OK18_16665, cgn:OK18_03310, cgn:OK18_18335, cgn:OK18_08155, cgn:OK18_09425, mpl:Mpal_1220, azz:DEW08_22585, cgn:OK18_02195, pseu:Pse7367_3728, mbh:MMB_0688, mani:DP067_03585, dsw:QR90_05065, aqd:D1816_02565, spik:EXU85_11320, cgn:OK18_10405, pfla:Pflav_073950, cgn:OK18_08160, cbut:ATN24_04375, cgn:OK18_18980, cgn:OK18_06370, cgn:OK18_08195, echi:FKX85_15520, cgn:OK18_13660, cgn:OK18_14120, mdv:C5Q96_00430, cgn:OK18_17250, thef:E1B22_09150